bg11-EX_photon_e:478.046-treatment_10h_45Context_Model (extrevaro/e-merlin): Terpenoid backbone biosynthesis
Organism: an organism or community that the file does not name
3 reactions and 2 genes.
The model file names no subsystems; reactions are grouped by the subsystem or pathway that their identifiers have in BiGG, VMH, KEGG or MetaCyc, so a group may be only a fragment of its pathway.

1. 2C-methyl-D-erythritol 2,4 cyclodiphosphate dehydratase
   NADPH + 2-C-methyl-D-erythritol 2,4-cyclodiphosphate -> H2O + NADP+ + 1-hydroxy-2-methyl-2-(E)-butenyl 4-diphosphate  (cytosol)
   Genes: SGL_RS07775

2. 1-hydroxy-2-methyl-2-(E)-butenyl 4-diphosphate reductase (dmpp), EC 1.17.1.2
   H+ + NADPH + 1-hydroxy-2-methyl-2-(E)-butenyl 4-diphosphate -> H2O + NADP+ + Dimethylallyl diphosphate  (cytosol)
   Genes: SGL_RS13250

3. 1-hydroxy-2-methyl-2-(E)-butenyl 4-diphosphate reductase (ipdp), EC 1.17.1.2
   H+ + NADPH + 1-hydroxy-2-methyl-2-(E)-butenyl 4-diphosphate -> H2O + NADP+ + Isopentenyl diphosphate  (cytosol)
   Genes: SGL_RS13250

Genes: SGL_RS13250, SGL_RS07775